Transport, periplasmatic in Escherichia coli P0305260 5 (part 4 of 6)
Subsystem of AGORA2 Escherichia coli P0305260 5, a genome-scale metabolic model of Escherichia coli P0305260 5, version 2.01. It holds 1147 reactions.

- glycine betaine [extracellular space] <-> glycine betaine [periplasm]. glycine betaine diffusion extracellular to periplasm, no gene assigned.
- ATP [cytosol] + glycine betaine [periplasm] + Water [cytosol] -> ADP [cytosol] + glycine betaine [cytosol] + proton [cytosol] + hydrogenphosphate [cytosol]. Glycine betaine transport via ABC system, periplasmatic, no gene assigned.
- glycine betaine [periplasm] + proton [periplasm] <-> glycine betaine [cytosol] + proton [cytosol]. Glycine betaine transport via proton symport, reversible, periplasmatic, no gene assigned.
- Glycerol 3-phosphate [extracellular space] <-> Glycerol 3-phosphate [periplasm]. Glycerol 3-phosphate diffusion extracellular to periplasm, no gene assigned.
- ATP [cytosol] + Glycerol 3-phosphate [periplasm] + Water [cytosol] -> ADP [cytosol] + Glycerol 3-phosphate [cytosol] + proton [cytosol] + hydrogenphosphate [cytosol]. sn-Glycerol 3-phosphate transport via ABC system, periplasmatic (EC 3.6.3.20), no gene assigned.
- Glycerol 3-phosphate [periplasm] + proton [periplasm] -> Glycerol 3-phosphate [cytosol] + proton [cytosol]. glycerol-3-phosphate transport in via proton symport irreversible, periplasmatic, no gene assigned.
- glycolate [extracellular space] <-> glycolate [periplasm]. glycolate diffusion extracellular to periplasm, no gene assigned.
- glycolate [periplasm] + proton [periplasm] <-> glycolate [cytosol] + proton [cytosol]. glycolate transport via proton symport, reversible, periplasmatic, no gene assigned.
- Gly-Cys [extracellular space] <-> Gly-Cys [periplasm]. Gly-Cys diffusion extracellular to periplasm, no gene assigned.
- ATP [cytosol] + Gly-Cys [periplasm] + Water [cytosol] -> ADP [cytosol] + Gly-Cys [cytosol] + proton [cytosol] + hydrogenphosphate [cytosol]. Gly-Cys ABC transporter, periplasmatic, no gene assigned.
- Glycerol [extracellular space] <-> Glycerol [periplasm]. Glycerol diffusion extracellular to periplasm, no gene assigned.
- Glycerol [cytosol] <-> Glycerol [periplasm]. Glycerol Transport via Channel, periplasmatic, no gene assigned.
- Glycyl-L-glutamine [extracellular space] <-> Glycyl-L-glutamine [periplasm]. Glycyl-L-glutamine diffusion extracellular to periplasm, no gene assigned.
- ATP [cytosol] + Glycyl-L-glutamine [periplasm] + Water [cytosol] -> ADP [cytosol] + Glycyl-L-glutamine [cytosol] + proton [cytosol] + hydrogenphosphate [cytosol]. Glycyl-L-glutamine transport via ABC system, periplasmatic, no gene assigned.
- Glycyl-L-glutamate [extracellular space] <-> Glycyl-L-glutamate [periplasm]. Glycyl-L-glutamate diffusion extracellular to periplasm, no gene assigned.
- ATP [cytosol] + Glycyl-L-glutamate [periplasm] + Water [cytosol] -> ADP [cytosol] + Glycyl-L-glutamate [cytosol] + proton [cytosol] + hydrogenphosphate [cytosol]. Glycyl-L-glutamate transport via ABC system, periplasmatic, no gene assigned.
- Glycylleucine [extracellular space] <-> Glycylleucine [periplasm]. Glycylleucine diffusion extracellular to periplasm, no gene assigned.
- Glycylleucine [periplasm] + proton [periplasm] -> Glycylleucine [cytosol] + proton [cytosol]. Transport of Glycylleucine by the Apical Pept1 Amino Acid Transporters, periplasmatic, no gene assigned.
- Glycyl-L-methionine [extracellular space] <-> Glycyl-L-methionine [periplasm]. Glycyl-L-methionine diffusion extracellular to periplasm, no gene assigned.
- ATP [cytosol] + Glycyl-L-methionine [periplasm] + Water [cytosol] -> ADP [cytosol] + Glycyl-L-methionine [cytosol] + proton [cytosol] + hydrogenphosphate [cytosol]. Glycyl-L-methionine transport via ABC system, periplasmatic, no gene assigned.
- Glycylphenylalanine [extracellular space] <-> Glycylphenylalanine [periplasm]. Glycylphenylalanine diffusion extracellular to periplasm, no gene assigned.
- ATP [cytosol] + Glycylphenylalanine [periplasm] + Water [cytosol] -> ADP [cytosol] + Glycylphenylalanine [cytosol] + proton [cytosol] + hydrogenphosphate [cytosol]. Glycyl-L-phenylalanine transport via ABC system, periplasmatic, no gene assigned.
- Glycylproline [extracellular space] <-> Glycylproline [periplasm]. Glycylproline diffusion extracellular to periplasm, no gene assigned.
- ATP [cytosol] + Glycylproline [periplasm] + Water [cytosol] -> ADP [cytosol] + Glycylproline [cytosol] + proton [cytosol] + hydrogenphosphate [cytosol]. Glycyl-L-proline transport via ABC system, periplasmatic, no gene assigned.
- Glycyl-L-tyrosine [extracellular space] <-> Glycyl-L-tyrosine [periplasm]. Glycyl-L-tyrosine diffusion extracellular to periplasm, no gene assigned.
- ATP [cytosol] + Glycyl-L-tyrosine [periplasm] + Water [cytosol] -> ADP [cytosol] + Glycyl-L-tyrosine [cytosol] + proton [cytosol] + hydrogenphosphate [cytosol]. Glycyl-L-tyrosine transport via ABC system, periplasmatic, no gene assigned.
- Glycine [extracellular space] <-> Glycine [periplasm]. Glycine diffusion extracellular to periplasm, no gene assigned.
- Glycine [periplasm] + proton [periplasm] <-> Glycine [cytosol] + proton [cytosol]. Glycine Reversible Transport via Proton Symport, periplasmatic, no gene assigned.
- Gemfibrozil 1-O-Beta-Glucuronide [extracellular space] <-> Gemfibrozil 1-O-Beta-Glucuronide [periplasm]. Gemfibrozil 1-O-Beta-Glucuronide diffusion extracellular to periplasm, no gene assigned.
- Gemfibrozil 1-O-Beta-Glucuronide [periplasm] + proton [periplasm] -> Gemfibrozil 1-O-Beta-Glucuronide [cytosol] + proton [cytosol]. Glucuronate transport in via proton symport Gemfibrozil 1-O-Beta-Glucuronide, periplasmatic, no gene assigned.
- M3 Glucuronide [extracellular space] <-> M3 Glucuronide [periplasm]. M3 Glucuronide diffusion extracellular to periplasm, no gene assigned.
- M3 Glucuronide [periplasm] + proton [periplasm] -> M3 Glucuronide [cytosol] + proton [cytosol]. Glucuronate transport in via proton symport M3 Glucuronide, periplasmatic, no gene assigned.
- Gemfibrozil M3 (Benzoic Acid Metabolite) [cytosol] -> Gemfibrozil M3 (Benzoic Acid Metabolite) [periplasm]. beta-glucuronidase reaction product export Gemfibrozil M3 (Benzoic Acid Metabolite), periplasmatic, no gene assigned.
- Gemfibrozil M3 (Benzoic Acid Metabolite) [extracellular space] <-> Gemfibrozil M3 (Benzoic Acid Metabolite) [periplasm]. Gemfibrozil M3 (Benzoic Acid Metabolite) diffusion extracellular to periplasm, no gene assigned.
- M2 Glucuronide [extracellular space] <-> M2 Glucuronide [periplasm]. M2 Glucuronide diffusion extracellular to periplasm, no gene assigned.
- M2 Glucuronide [periplasm] + proton [periplasm] -> M2 Glucuronide [cytosol] + proton [cytosol]. Glucuronate transport in via proton symport M2 Glucuronide, periplasmatic, no gene assigned.
- Gemfibrozil M2 (Benzyl Alcohol Metabolite) [cytosol] -> Gemfibrozil M2 (Benzyl Alcohol Metabolite) [periplasm]. beta-glucuronidase reaction product export Gemfibrozil M2 (Benzyl Alcohol Metabolite), periplasmatic, no gene assigned.
- Gemfibrozil M2 (Benzyl Alcohol Metabolite) [extracellular space] <-> Gemfibrozil M2 (Benzyl Alcohol Metabolite) [periplasm]. Gemfibrozil M2 (Benzyl Alcohol Metabolite) diffusion extracellular to periplasm, no gene assigned.
- M1 Glucuronide [extracellular space] <-> M1 Glucuronide [periplasm]. M1 Glucuronide diffusion extracellular to periplasm, no gene assigned.
- M1 Glucuronide [periplasm] + proton [periplasm] -> M1 Glucuronide [cytosol] + proton [cytosol]. Glucuronate transport in via proton symport M1 Glucuronide, periplasmatic, no gene assigned.
- Gemfibrozil M1 (4-Ring Hydroxylated Metabolite) [cytosol] -> Gemfibrozil M1 (4-Ring Hydroxylated Metabolite) [periplasm]. beta-glucuronidase reaction product export Gemfibrozil M1 (4-Ring Hydroxylated Metabolite), periplasmatic, no gene assigned.
- Gemfibrozil M1 (4-Ring Hydroxylated Metabolite) [extracellular space] <-> Gemfibrozil M1 (4-Ring Hydroxylated Metabolite) [periplasm]. Gemfibrozil M1 (4-Ring Hydroxylated Metabolite) diffusion extracellular to periplasm, no gene assigned.
- Gemfibrozil [cytosol] -> Gemfibrozil [periplasm]. beta-glucuronidase reaction product export Gemfibrozil, periplasmatic, no gene assigned.
- Gemfibrozil [extracellular space] <-> Gemfibrozil [periplasm]. Gemfibrozil diffusion extracellular to periplasm, no gene assigned.
- Guanosine [extracellular space] <-> Guanosine [periplasm]. Guanosine diffusion extracellular to periplasm, no gene assigned.
- Guanosine [periplasm] + proton [periplasm] <-> Guanosine [cytosol] + proton [cytosol]. Guanosine Transport in via Proton Symport Reversible, periplasmatic, no gene assigned.
- glucuronide-thiomethyl-acetaminophen conjugate [extracellular space] <-> glucuronide-thiomethyl-acetaminophen conjugate [periplasm]. glucuronide-thiomethyl-acetaminophen conjugate diffusion extracellular to periplasm, no gene assigned.
- glucuronide-thiomethyl-acetaminophen conjugate [periplasm] + proton [periplasm] -> glucuronide-thiomethyl-acetaminophen conjugate [cytosol] + proton [cytosol]. Glucuronate transport in via proton symport glucuronide-thiomethyl-acetaminophen conjugate, periplasmatic, no gene assigned.
- Water [extracellular space] <-> Water [periplasm]. Water diffusion extracellular to periplasm, no gene assigned.
- Water [periplasm] <-> Water [cytosol]. H2O Transport via Diffusion, periplasmatic, no gene assigned.
- Hydrogen [cytosol] <-> Hydrogen [periplasm]. hydrogen transport, periplasmatic, no gene assigned.
- Hydrogen [extracellular space] <-> Hydrogen [periplasm]. Hydrogen diffusion extracellular to periplasm, no gene assigned.
- Hexadecanoate (n-C16:0) [extracellular space] <-> Hexadecanoate (n-C16:0) [periplasm]. Hexadecanoate (n-C16:0) diffusion extracellular to periplasm, no gene assigned.
- proton [periplasm] + Hexadecanoate (n-C16:0) [periplasm] -> proton [cytosol] + Hexadecanoate (n-C16:0) [cytosol]. Hexadecanoate transport via proton symport, periplasmatic, no gene assigned.
- hexanesulfonate [extracellular space] <-> hexanesulfonate [periplasm]. hexanesulfonate diffusion extracellular to periplasm, no gene assigned.
- ATP [cytosol] + Water [cytosol] + hexanesulfonate [periplasm] -> ADP [cytosol] + proton [cytosol] + hexanesulfonate [cytosol] + hydrogenphosphate [cytosol]. hexanesulfonate transport via ABC system, periplasmatic, no gene assigned.
- ATP [cytosol] + Water [cytosol] + Hg2+ [cytosol] -> ADP [cytosol] + proton [cytosol] + Hg2+ [periplasm] + hydrogenphosphate [cytosol]. Mercury (Hg+2) ABC transporter, periplasmatic, no gene assigned.
- Hg2+ [extracellular space] <-> Hg2+ [periplasm]. Hg2+ diffusion extracellular to periplasm, no gene assigned.
- L-histidine [extracellular space] <-> L-histidine [periplasm]. L-histidine diffusion extracellular to periplasm, no gene assigned.
- L-histidine [cytosol] <-> L-histidine [periplasm]. Transport of L-Histidine by Y+ Transporter, periplasmatic, no gene assigned.
- ATP [cytosol] + Water [cytosol] + L-histidine [periplasm] -> ADP [cytosol] + proton [cytosol] + L-histidine [cytosol] + hydrogenphosphate [cytosol]. L-histidine transport via ABC system, periplasmatic (EC 3.6.3.21), no gene assigned.
- proton [periplasm] + L-histidine [periplasm] -> proton [cytosol] + L-histidine [cytosol]. L histidine transport in via proton symport, periplasmatic, no gene assigned.
- Hesperetin 3,7-Diglucuronide [extracellular space] <-> Hesperetin 3,7-Diglucuronide [periplasm]. Hesperetin 3,7-Diglucuronide diffusion extracellular to periplasm, no gene assigned.
- proton [periplasm] + Hesperetin 3,7-Diglucuronide [periplasm] -> proton [cytosol] + Hesperetin 3,7-Diglucuronide [cytosol]. Glucuronate transport in via proton symport Hesperetin 3 7-Diglucuronide, periplasmatic, no gene assigned.
- Hesperetin 3-O-Glucuronide 7-Sulfate [extracellular space] <-> Hesperetin 3-O-Glucuronide 7-Sulfate [periplasm]. Hesperetin 3-O-Glucuronide 7-Sulfate diffusion extracellular to periplasm, no gene assigned.
- proton [periplasm] + Hesperetin 3-O-Glucuronide 7-Sulfate [periplasm] -> proton [cytosol] + Hesperetin 3-O-Glucuronide 7-Sulfate [cytosol]. Glucuronate transport in via proton symport Hesperetin 3-O-Glucuronide 7-Sulfate, periplasmatic, no gene assigned.
- Hesperetin 3-O-Glucuronide (Aglycone Of Hesperidin) [extracellular space] <-> Hesperetin 3-O-Glucuronide (Aglycone Of Hesperidin) [periplasm]. Hesperetin 3-O-Glucuronide (Aglycone Of Hesperidin) diffusion extracellular to periplasm, no gene assigned.
- proton [periplasm] + Hesperetin 3-O-Glucuronide (Aglycone Of Hesperidin) [periplasm] -> proton [cytosol] + Hesperetin 3-O-Glucuronide (Aglycone Of Hesperidin) [cytosol]. Glucuronate transport in via proton symport Hesperetin 3-O-Glucuronide (Aglycone Of Hesperidin), periplasmatic, no gene assigned.
- Hesperetin 3-O-Glucuronide (Aglycone Of Hesperidin) [cytosol] -> Hesperetin 3-O-Glucuronide (Aglycone Of Hesperidin) [periplasm]. beta-glucuronidase reaction product export Hesperetin 3-O-Glucuronide (Aglycone Of Hesperidin), periplasmatic, no gene assigned.
- Hesperetin 3-O-Sulfate [cytosol] -> Hesperetin 3-O-Sulfate [periplasm]. beta-glucuronidase reaction product export Hesperetin 3-O-Sulfate, periplasmatic, no gene assigned.
- Hesperetin 3-O-Sulfate [extracellular space] <-> Hesperetin 3-O-Sulfate [periplasm]. Hesperetin 3-O-Sulfate diffusion extracellular to periplasm, no gene assigned.
- Hesperetin 7-O-Glucuronide 3-Sulfate [extracellular space] <-> Hesperetin 7-O-Glucuronide 3-Sulfate [periplasm]. Hesperetin 7-O-Glucuronide 3-Sulfate diffusion extracellular to periplasm, no gene assigned.
- proton [periplasm] + Hesperetin 7-O-Glucuronide 3-Sulfate [periplasm] -> proton [cytosol] + Hesperetin 7-O-Glucuronide 3-Sulfate [cytosol]. Glucuronate transport in via proton symport Hesperetin 7-O-Glucuronide 3-Sulfate, periplasmatic, no gene assigned.
- Hesperetin 7-O-Glucuronide (Aglycone Of Hesperidin) [extracellular space] <-> Hesperetin 7-O-Glucuronide (Aglycone Of Hesperidin) [periplasm]. Hesperetin 7-O-Glucuronide (Aglycone Of Hesperidin) diffusion extracellular to periplasm, no gene assigned.
- proton [periplasm] + Hesperetin 7-O-Glucuronide (Aglycone Of Hesperidin) [periplasm] -> proton [cytosol] + Hesperetin 7-O-Glucuronide (Aglycone Of Hesperidin) [cytosol]. Glucuronate transport in via proton symport Hesperetin 7-O-Glucuronide (Aglycone Of Hesperidin), periplasmatic, no gene assigned.
- Hesperetin 7-O-Glucuronide (Aglycone Of Hesperidin) [cytosol] -> Hesperetin 7-O-Glucuronide (Aglycone Of Hesperidin) [periplasm]. beta-glucuronidase reaction product export Hesperetin 7-O-Glucuronide (Aglycone Of Hesperidin), periplasmatic, no gene assigned.
- Hesperetin 7-O-Sulfate [cytosol] -> Hesperetin 7-O-Sulfate [periplasm]. beta-glucuronidase reaction product export Hesperetin 7-O-Sulfate, periplasmatic, no gene assigned.
- Hesperetin 7-O-Sulfate [extracellular space] <-> Hesperetin 7-O-Sulfate [periplasm]. Hesperetin 7-O-Sulfate diffusion extracellular to periplasm, no gene assigned.
- Hesperetin [cytosol] -> Hesperetin [periplasm]. beta-glucuronidase reaction product export Hesperetin, periplasmatic, no gene assigned.
- Hesperetin [extracellular space] <-> Hesperetin [periplasm]. Hesperetin diffusion extracellular to periplasm, no gene assigned.
- Hypoxanthine [extracellular space] <-> Hypoxanthine [periplasm]. Hypoxanthine diffusion extracellular to periplasm, no gene assigned.
- Hypoxanthine [periplasm] -> Hypoxanthine [cytosol]. Hypoxanthine transport irreversible, periplasmatic, no gene assigned.
- proton [extracellular space] <-> proton [periplasm]. proton diffusion extracellular to periplasm, no gene assigned.
- ibuprofen acyl glucuronide [extracellular space] <-> ibuprofen acyl glucuronide [periplasm]. ibuprofen acyl glucuronide diffusion extracellular to periplasm, no gene assigned.
- proton [periplasm] + ibuprofen acyl glucuronide [periplasm] -> proton [cytosol] + ibuprofen acyl glucuronide [cytosol]. Glucuronate transport in via proton symport ibuprofen acyl glucuronide, periplasmatic, no gene assigned.
- ibuprofen-S [cytosol] -> ibuprofen-S [periplasm]. beta-glucuronidase reaction product export ibuprofen-S, periplasmatic, no gene assigned.
- ibuprofen-S [extracellular space] <-> ibuprofen-S [periplasm]. ibuprofen-S diffusion extracellular to periplasm, no gene assigned.
- L-Idonate [extracellular space] <-> L-Idonate [periplasm]. L-Idonate diffusion extracellular to periplasm, no gene assigned.
- proton [periplasm] + L-Idonate [periplasm] <-> proton [cytosol] + L-Idonate [cytosol]. L-idonate transport via proton symport, reversible, periplasmatic (EC 3.6.3), no gene assigned.
- L-isoleucine [extracellular space] <-> L-isoleucine [periplasm]. L-isoleucine diffusion extracellular to periplasm, no gene assigned.
- ATP [cytosol] + Water [cytosol] + L-isoleucine [periplasm] -> ADP [cytosol] + proton [cytosol] + L-isoleucine [cytosol] + hydrogenphosphate [cytosol]. L-isoleucine transport via ABC system, periplasmatic, no gene assigned.
- proton [periplasm] + L-isoleucine [periplasm] <-> proton [cytosol] + L-isoleucine [cytosol]. L-isoleucine reversible transport via proton symport, periplasmatic, no gene assigned.
- L-isoleucine [periplasm] + Sodium [periplasm] -> L-isoleucine [cytosol] + Sodium [cytosol]. Transport of L-Isoleucine  via Sodium Symport, periplasmatic, no gene assigned.
- Indomethacin Glucuronide [extracellular space] <-> Indomethacin Glucuronide [periplasm]. Indomethacin Glucuronide diffusion extracellular to periplasm, no gene assigned.
- proton [periplasm] + Indomethacin Glucuronide [periplasm] -> proton [cytosol] + Indomethacin Glucuronide [cytosol]. Glucuronate transport in via proton symport Indomethacin Glucuronide, periplasmatic, no gene assigned.
- Indomethacin [cytosol] -> Indomethacin [periplasm]. beta-glucuronidase reaction product export Indomethacin, periplasmatic, no gene assigned.
- Indomethacin [extracellular space] <-> Indomethacin [periplasm]. Indomethacin diffusion extracellular to periplasm, no gene assigned.
- indole-3-acetate [extracellular space] <-> indole-3-acetate [periplasm]. indole-3-acetate diffusion extracellular to periplasm, no gene assigned.
- proton [periplasm] + indole-3-acetate [periplasm] <-> proton [cytosol] + indole-3-acetate [cytosol]. Indole-3-acetate transport in via proton symport reversible, periplasmatic, no gene assigned.
- Indole [extracellular space] <-> Indole [periplasm]. Indole diffusion extracellular to periplasm, no gene assigned.
- proton [periplasm] + Indole [periplasm] <-> proton [cytosol] + Indole [cytosol]. Indole transport via proton symport, reversible, periplasmatic, no gene assigned.
- Inosine [extracellular space] <-> Inosine [periplasm]. Inosine diffusion extracellular to periplasm, no gene assigned.
- proton [periplasm] + Inosine [periplasm] <-> proton [cytosol] + Inosine [cytosol]. Inosine Transport in via Proton Symport, Reversible, periplasmatic, no gene assigned.
- Indanyl Glucuronide M1 [extracellular space] <-> Indanyl Glucuronide M1 [periplasm]. Indanyl Glucuronide M1 diffusion extracellular to periplasm, no gene assigned.
- proton [periplasm] + Indanyl Glucuronide M1 [periplasm] -> proton [cytosol] + Indanyl Glucuronide M1 [cytosol]. Glucuronate transport in via proton symport Indanyl Glucuronide M1, periplasmatic, no gene assigned.
- Indinavir [cytosol] -> Indinavir [periplasm]. beta-glucuronidase reaction product export Indinavir, periplasmatic, no gene assigned.
- Indinavir [extracellular space] <-> Indinavir [periplasm]. Indinavir diffusion extracellular to periplasm, no gene assigned.
- Isethionic acid [extracellular space] <-> Isethionic acid [periplasm]. Isethionic acid diffusion extracellular to periplasm, no gene assigned.
- ATP [cytosol] + Water [cytosol] + Isethionic acid [periplasm] -> ADP [cytosol] + proton [cytosol] + Isethionic acid [cytosol] + hydrogenphosphate [cytosol]. isethionate transport via ABC system, periplasmatic, no gene assigned.
- Isoniazid [extracellular space] <-> Isoniazid [periplasm]. Isoniazid diffusion extracellular to periplasm, no gene assigned.
- Isoniazid [periplasm] <-> Isoniazid [cytosol]. Isoniazid permease, periplasmatic, no gene assigned.
- Isosorbide 5-Mononitrate 2-Beta-D-Glucuronide [extracellular space] <-> Isosorbide 5-Mononitrate 2-Beta-D-Glucuronide [periplasm]. Isosorbide 5-Mononitrate 2-Beta-D-Glucuronide diffusion extracellular to periplasm, no gene assigned.
- proton [periplasm] + Isosorbide 5-Mononitrate 2-Beta-D-Glucuronide [periplasm] -> proton [cytosol] + Isosorbide 5-Mononitrate 2-Beta-D-Glucuronide [cytosol]. Glucuronate transport in via proton symport Isosorbide 5-Mononitrate 2-Beta-D-Glucuronide, periplasmatic, no gene assigned.
- Isosorbide 5-Mononitrate [cytosol] -> Isosorbide 5-Mononitrate [periplasm]. beta-glucuronidase reaction product export Isosorbide 5-Mononitrate, periplasmatic, no gene assigned.
- Isosorbide 5-Mononitrate [extracellular space] <-> Isosorbide 5-Mononitrate [periplasm]. Isosorbide 5-Mononitrate  diffusion extracellular to periplasm, no gene assigned.
- Ketoprofen Glucuronide [extracellular space] <-> Ketoprofen Glucuronide [periplasm]. Ketoprofen Glucuronide diffusion extracellular to periplasm, no gene assigned.
- proton [periplasm] + Ketoprofen Glucuronide [periplasm] -> proton [cytosol] + Ketoprofen Glucuronide [cytosol]. Glucuronate transport in via proton symport Ketoprofen Glucuronide, periplasmatic, no gene assigned.
- Ketoprofen (2-(3-Benzoylphenyl)Propionic Acid) [cytosol] -> Ketoprofen (2-(3-Benzoylphenyl)Propionic Acid) [periplasm]. beta-glucuronidase reaction product export Ketoprofen (2-(3-Benzoylphenyl)Propionic Acid), periplasmatic, no gene assigned.
- Ketoprofen (2-(3-Benzoylphenyl)Propionic Acid) [extracellular space] <-> Ketoprofen (2-(3-Benzoylphenyl)Propionic Acid) [periplasm]. Ketoprofen (2-(3-Benzoylphenyl)Propionic Acid) diffusion extracellular to periplasm, no gene assigned.
- potassium [extracellular space] <-> potassium [periplasm]. potassium diffusion extracellular to periplasm, no gene assigned.
- potassium [periplasm] <-> potassium [cytosol]. potassium transport via uniport reversible (facilitated diffusion), periplasmatic, no gene assigned.
- proton [periplasm] + potassium [cytosol] -> proton [cytosol] + potassium [periplasm]. potassium proton antiporter irreversible, periplasmatic, no gene assigned.
- Lactulose [extracellular space] <-> Lactulose [periplasm]. Lactulose diffusion extracellular to periplasm, no gene assigned.
- proton [periplasm] + Lactulose [periplasm] <-> proton [cytosol] + Lactulose [cytosol]. Lactulose transport via proton symport, periplasmatic, no gene assigned.
- D-lactate [extracellular space] <-> D-lactate [periplasm]. D-lactate diffusion extracellular to periplasm, no gene assigned.
- proton [periplasm] + D-lactate [periplasm] <-> proton [cytosol] + D-lactate [cytosol]. D-Lactate Transport via Proton Symport, periplasmatic, no gene assigned.
- L-lactate [extracellular space] <-> L-lactate [periplasm]. L-lactate diffusion extracellular to periplasm, no gene assigned.
- proton [periplasm] + L-lactate [periplasm] <-> proton [cytosol] + L-lactate [cytosol]. L-Lactate Reversible Transport via Proton Symport, periplasmatic, no gene assigned.
- Lactose [extracellular space] <-> Lactose [periplasm]. Lactose diffusion extracellular to periplasm, no gene assigned.
- ATP [cytosol] + Water [cytosol] + Lactose [periplasm] -> ADP [cytosol] + proton [cytosol] + Lactose [cytosol] + hydrogenphosphate [cytosol]. lactose transport via ABC system (import), periplasmatic, no gene assigned.
- proton [periplasm] + Lactose [periplasm] <-> proton [cytosol] + Lactose [cytosol]. Lactose transport via proton symport, periplasmatic, no gene assigned.
- L-cysteate(1-) [extracellular space] <-> L-cysteate(1-) [periplasm]. L-cysteate(1-) diffusion extracellular to periplasm, no gene assigned.
- L-cysteate(1-) [periplasm] + ATP [cytosol] + Water [cytosol] -> L-cysteate(1-) [cytosol] + ADP [cytosol] + proton [cytosol] + hydrogenphosphate [cytosol]. L-cysteate transport via ABC system, periplasmatic, no gene assigned.
- L-leucine [extracellular space] <-> L-leucine [periplasm]. L-leucine diffusion extracellular to periplasm, no gene assigned.
- ATP [cytosol] + Water [cytosol] + L-leucine [periplasm] -> ADP [cytosol] + proton [cytosol] + L-leucine [cytosol] + hydrogenphosphate [cytosol]. L-leucine transport via ABC system, periplasmatic, no gene assigned.
- proton [periplasm] + L-leucine [periplasm] <-> proton [cytosol] + L-leucine [cytosol]. L-leucine reversible transport via proton symport, periplasmatic, no gene assigned.
- L-leucine [periplasm] + Sodium [periplasm] -> L-leucine [cytosol] + Sodium [cytosol]. Transport of L-Leucine via Sodium Symport, periplasmatic, no gene assigned.
- Losartan-E3174/ losartan-M6 [cytosol] -> Losartan-E3174/ losartan-M6 [periplasm]. beta-glucuronidase reaction product export Losartan-E3174/ losartan-M6, periplasmatic, no gene assigned.
- Losartan-E3174/ losartan-M6 [extracellular space] <-> Losartan-E3174/ losartan-M6 [periplasm]. Losartan-E3174/ losartan-M6 diffusion extracellular to periplasm, no gene assigned.
- Losartan-N1-glucuronide [extracellular space] <-> Losartan-N1-glucuronide [periplasm]. Losartan-N1-glucuronide diffusion extracellular to periplasm, no gene assigned.
- proton [periplasm] + Losartan-N1-glucuronide [periplasm] -> proton [cytosol] + Losartan-N1-glucuronide [cytosol]. Glucuronate transport in via proton symport Losartan-N1-glucuronide, periplasmatic, no gene assigned.
- Losartan-M4 (glucuronide derivative) [extracellular space] <-> Losartan-M4 (glucuronide derivative) [periplasm]. Losartan-M4 (glucuronide derivative) diffusion extracellular to periplasm, no gene assigned.
- proton [periplasm] + Losartan-M4 (glucuronide derivative) [periplasm] -> proton [cytosol] + Losartan-M4 (glucuronide derivative) [cytosol]. Glucuronate transport in via proton symport Losartan-M4 (glucuronide derivative), periplasmatic, no gene assigned.
- Losartan-N2-glucuronide / Losartan-M7 [extracellular space] <-> Losartan-N2-glucuronide / Losartan-M7 [periplasm]. Losartan-N2-glucuronide / Losartan-M7 diffusion extracellular to periplasm, no gene assigned.
- proton [periplasm] + Losartan-N2-glucuronide / Losartan-M7 [periplasm] -> proton [cytosol] + Losartan-N2-glucuronide / Losartan-M7 [cytosol]. Glucuronate transport in via proton symport Losartan-N2-glucuronide / Losartan-M7, periplasmatic, no gene assigned.
- Losartan [cytosol] -> Losartan [periplasm]. beta-glucuronidase reaction product export Losartan, periplasmatic, no gene assigned.
- Losartan [extracellular space] <-> Losartan [periplasm]. Losartan diffusion extracellular to periplasm, no gene assigned.
- Maltohexaose [extracellular space] <-> Maltohexaose [periplasm]. Maltohexaose diffusion extracellular to periplasm, no gene assigned.
- ATP [cytosol] + Water [cytosol] + Maltohexaose [periplasm] -> ADP [cytosol] + proton [cytosol] + Maltohexaose [cytosol] + hydrogenphosphate [cytosol]. maltohexaose transport via ABC system, periplasmatic, no gene assigned.
- maltotriose [extracellular space] <-> maltotriose [periplasm]. maltotriose diffusion extracellular to periplasm, no gene assigned.
- ATP [cytosol] + Water [cytosol] + maltotriose [periplasm] -> ADP [cytosol] + proton [cytosol] + maltotriose [cytosol] + hydrogenphosphate [cytosol]. Maltotriose transport via ABC system, periplasmatic (EC 3.6.3), no gene assigned.
- Maltose [extracellular space] <-> Maltose [periplasm]. Maltose diffusion extracellular to periplasm, no gene assigned.
- ATP [cytosol] + Water [cytosol] + Maltose [periplasm] -> ADP [cytosol] + proton [cytosol] + Maltose [cytosol] + hydrogenphosphate [cytosol]. maltose transport via ABC system, periplasmatic (EC 3.6.3.19), no gene assigned.
- Maltose [periplasm] + Phosphoenolpyruvate [cytosol] -> Maltose 6-phosphate [cytosol] + Pyruvate [cytosol]. maltose transport via PEP:Pyr PTS, periplasmatic, no gene assigned.
- L-malate [extracellular space] <-> L-malate [periplasm]. (S)-malate(2-) diffusion extracellular to periplasm, no gene assigned.
- 2 proton [periplasm] + L-malate [periplasm] -> 2 proton [cytosol] + L-malate [cytosol]. Malate transport via proton symport (2 H), periplasmatic, no gene assigned.
- D-Mannose 6-phosphate [extracellular space] <-> D-Mannose 6-phosphate [periplasm]. D-Mannose 6-phosphate diffusion extracellular to periplasm, no gene assigned.
- D-Mannose 6-phosphate [periplasm] + 2 hydrogenphosphate [cytosol] -> D-Mannose 6-phosphate [cytosol] + 2 hydrogenphosphate [periplasm]. Mannose-6-phosphate transport via phosphate antiport, periplasmatic, no gene assigned.
- mannotriose (beta-1,4) [extracellular space] <-> mannotriose (beta-1,4) [periplasm]. mannotriose (beta-1,4) diffusion extracellular to periplasm, no gene assigned.
- ATP [cytosol] + Water [cytosol] + mannotriose (beta-1,4) [periplasm] -> ADP [cytosol] + proton [cytosol] + mannotriose (beta-1,4) [cytosol] + hydrogenphosphate [cytosol]. mannotriose transport via ABC transporter, periplasmatic, no gene assigned.
- D-Mannose [extracellular space] <-> D-Mannose [periplasm]. D-Mannose diffusion extracellular to periplasm, no gene assigned.
- ATP [cytosol] + Water [cytosol] + D-Mannose [periplasm] -> ADP [cytosol] + proton [cytosol] + D-Mannose [cytosol] + hydrogenphosphate [cytosol]. mannose transport via ABC transporter, periplasmatic, no gene assigned.
- D-Mannose [periplasm] + Phosphoenolpyruvate [cytosol] -> D-Mannose 6-phosphate [cytosol] + Pyruvate [cytosol]. D-mannose transport via PEP:Pyr PTS, periplasmatic, no gene assigned.
- Midazolam-Glucuronide [extracellular space] <-> Midazolam-Glucuronide [periplasm]. Midazolam-Glucuronide diffusion extracellular to periplasm, no gene assigned.
- proton [periplasm] + Midazolam-Glucuronide [periplasm] -> proton [cytosol] + Midazolam-Glucuronide [cytosol]. Glucuronate transport in via proton symport Midazolam-glucuronide, periplasmatic, no gene assigned.
- Midazolam Glucuronide [extracellular space] <-> Midazolam Glucuronide [periplasm]. Midazolam Glucuronide diffusion extracellular to periplasm, no gene assigned.
- proton [periplasm] + Midazolam Glucuronide [periplasm] -> proton [cytosol] + Midazolam Glucuronide [cytosol]. Glucuronate transport in via proton symport Midazolam Glucuronide, periplasmatic, no gene assigned.
- Midazolam [cytosol] -> Midazolam [periplasm]. beta-glucuronidase reaction product export Midazolam, periplasmatic, no gene assigned.
- Midazolam [extracellular space] <-> Midazolam [periplasm]. Midazolam diffusion extracellular to periplasm, no gene assigned.
- Melibiose [extracellular space] <-> Melibiose [periplasm]. Melibiose diffusion extracellular to periplasm, no gene assigned.
- proton [periplasm] + Melibiose [periplasm] <-> proton [cytosol] + Melibiose [cytosol]. Melibiose transport in via symport, reversible, periplasmatic, no gene assigned.
- methanol [extracellular space] <-> methanol [periplasm]. methanol diffusion extracellular to periplasm, no gene assigned.
- methanol [periplasm] <-> methanol [cytosol]. Methanol Diffusion, periplasmatic, no gene assigned.
- L-methionyl-L-alanine [extracellular space] <-> L-methionyl-L-alanine [periplasm]. L-methionyl-L-alanine diffusion extracellular to periplasm, no gene assigned.
- ATP [cytosol] + Water [cytosol] + L-methionyl-L-alanine [periplasm] -> ADP [cytosol] + proton [cytosol] + L-methionyl-L-alanine [cytosol] + hydrogenphosphate [cytosol]. L-methionyl-L-alanine transport via ABC system, periplasmatic, no gene assigned.
- L-methionine-R-sulfoxide [extracellular space] <-> L-methionine-R-sulfoxide [periplasm]. L-methionine-R-sulfoxide diffusion extracellular to periplasm, no gene assigned.
- ATP [cytosol] + Water [cytosol] + L-methionine-R-sulfoxide [periplasm] -> ADP [cytosol] + proton [cytosol] + L-methionine-R-sulfoxide [cytosol] + hydrogenphosphate [cytosol]. L-methionine R-oxide transport via ABC system, periplasmatic, no gene assigned.
- L-Methionine Sulfoxide [extracellular space] <-> L-Methionine Sulfoxide [periplasm]. L-Methionine Sulfoxide diffusion extracellular to periplasm, no gene assigned.
- ATP [cytosol] + Water [cytosol] + L-Methionine Sulfoxide [periplasm] -> ADP [cytosol] + proton [cytosol] + L-Methionine Sulfoxide [cytosol] + hydrogenphosphate [cytosol]. L-methionine S-oxide transport via ABC system, periplasmatic, no gene assigned.
- D-Methionine [extracellular space] <-> D-Methionine [periplasm]. D-Methionine diffusion extracellular to periplasm, no gene assigned.
- ATP [cytosol] + Water [cytosol] + D-Methionine [periplasm] -> ADP [cytosol] + proton [cytosol] + D-Methionine [cytosol] + hydrogenphosphate [cytosol]. D-methionine transport via ABC system, periplasmatic, no gene assigned.
- L-methionine [extracellular space] <-> L-methionine [periplasm]. L-methionine diffusion extracellular to periplasm, no gene assigned.
- ATP [cytosol] + Water [cytosol] + L-methionine [periplasm] -> ADP [cytosol] + proton [cytosol] + L-methionine [cytosol] + hydrogenphosphate [cytosol]. L-methionine transport via ABC system, periplasmatic, no gene assigned.
- magnesium [extracellular space] <-> magnesium [periplasm]. magnesium diffusion extracellular to periplasm, no gene assigned.
- ATP [cytosol] + Water [cytosol] + magnesium [periplasm] -> ADP [cytosol] + proton [cytosol] + magnesium [cytosol] + hydrogenphosphate [cytosol]. magnesium transport via ABC system, periplasmatic, no gene assigned.
- magnesium [cytosol] <-> magnesium [periplasm]. magnesium transport in/out via permease (no H+), periplasmatic, no gene assigned.
- Misonidazole Glucuronide [extracellular space] <-> Misonidazole Glucuronide [periplasm]. Misonidazole Glucuronide diffusion extracellular to periplasm, no gene assigned.
- proton [periplasm] + Misonidazole Glucuronide [periplasm] -> proton [cytosol] + Misonidazole Glucuronide [cytosol]. Glucuronate transport in via proton symport Misonidazole Glucuronide, periplasmatic, no gene assigned.
- Misonidazole [cytosol] -> Misonidazole [periplasm]. beta-glucuronidase reaction product export Misonidazole, periplasmatic, no gene assigned.
- Misonidazole [extracellular space] <-> Misonidazole [periplasm]. Misonidazole diffusion extracellular to periplasm, no gene assigned.
- Menaquinone 8 [cytosol] <-> Menaquinone 8 [periplasm]. Menaquinone Secretion/ Uptake (Menaquinone 8), periplasmatic, no gene assigned.
- Menaquinone 8 [extracellular space] <-> Menaquinone 8 [periplasm]. Menaquinone 8 diffusion extracellular to periplasm, no gene assigned.